One subsystem of Generic genome-scale metabolic model of Homo sapiens (jyryu3161/troppo), a genome-scale metabolic model of Homo sapiens: 26 reactions and 34 genes.

1. HMR_3839, EC 1.1.1.95
   3-phospho-D-glycerate + NAD+ <=> 3-phosphonooxypyruvate + H+ + NADH  (cytosol)
   Genes: PHGDH or UBAC2
   Evidence: PMID 14645240
   KEGG R01513; MetaNetX MNXR102527

2. HMR_3841, EC 2.6.1.52
   3-phosphonooxypyruvate + glutamate <=> 3-phosphoserine + AKG  (cytosol)
   Genes: PSAT1
   Evidence: PMID 12633500, 6089514
   KEGG R04173; MetaNetX MNXR103225

3. HMR_3843, EC 3.1.3.3
   3-phosphoserine + H2O => Pi + serine  (cytosol)
   Genes: VPS29 or PSPH
   Evidence: PMID 4307821
   KEGG R00582; MetaNetX MNXR103260

4. HMR_3845, EC 2.1.2.1
   serine + THF <=> 5,10-methylene-THF + glycine + H2O  (cytosol)
   Genes: SHMT1
   Evidence: PMID 10762066, 6821365, 8505317
   KEGG R00945; MetaNetX MNXR100142

5. HMR_4582, EC 2.1.4.1
   arginine + glycine <=> guanidinoacetate + ornithine  (cytosol)
   Genes: GATM
   Evidence: PMID 15465786, 9148748
   KEGG R00565; MetaNetX MNXR106585

6. HMR_4200, EC 4.3.1.17, 4.3.1.19
   serine => dehydroalanine + H2O  (cytosol)
   Genes: SDS or SDSL or SRR
   Evidence: PMID 4433562
   KEGG R00590; MetaNetX MNXR104344

7. HMR_3847, EC 2.3.1.29
   CoA + L-2-amino-3-oxobutanoic acid <=> acetyl-CoA + glycine  (mitochondria)
   Genes: GCAT
   KEGG R00371; MetaNetX MNXR100313

8. Acetylation of Glycine
   acetyl-CoA + glycine => CoA + H+ + Acetyl-Glycine  (mitochondria)
   Evidence: PMID 24816252

9. Acetylation of Threonine
   acetyl-CoA + threonine => CoA + H+ + Acetyl-Threonine  (mitochondria)
   Evidence: PMID 24816252

10. HMR_3939, EC 2.3.1.37
   2-amino-3-oxoadipate + CoA <=> glycine + succinyl-CoA  (mitochondria)
   Genes: ALAS1 or ALAS2 or CPNE7
   Evidence: PMID 7592562
   KEGG R00831

11. HMR_4742, EC 2.3.1.37
   glycine + H+ + succinyl-CoA => 5-aminolevulinate + CO2 + CoA  (mitochondria)
   Genes: ALAS1 or ALAS2 or CPNE7
   Evidence: PMID 7592562
   KEGG R00830; MetaNetX MNXR95695

12. HMR_4792, EC 2.1.2.1
   5,10-methylene-THF + glycine + H2O <=> serine + THF  (mitochondria)
   Genes: SHMT2
   Evidence: PMID 10762066, 6821365, 8505317
   KEGG R00945; MetaNetX MNXR100142

13. HMR_3852, EC 1.4.3.21
   aminoacetone + H2O + O2 => H+ + H2O2 + methylglyoxal + NH3  (cytosol)
   Genes: AOC3
   KEGG R02529; MetaNetX MNXR95149

14. HMR_3856, EC 1.1.1.79, 1.1.1.81
   H+ + methylglyoxal + NADH => D-lactaldehyde + NAD+  (cytosol)
   Genes: GRHPR
   KEGG R02527; MetaNetX MNXR101008

15. HMR_3860
   H+ + L-2-amino-3-oxobutanoic acid => aminoacetone + CO2  (mitochondria)
   KEGG R03758; MetaNetX MNXR95851

16. HMR_4348, EC 4.3.1.19
   threonine => 2-oxobutyrate + H+ + NH3  (cytosol)
   Genes: SDS or SDSL
   KEGG R00996; MetaNetX MNXR104714

17. HMR_8442, EC 1.2.7.2
   2-oxobutyrate + CoA + NAD+ => CO2 + NADH + propanoyl-CoA  (cytosol)
   MetaNetX MNXR102133

18. HMR_4467, EC 2.6.1.51
   pyruvate + serine => alanine + hydroxypyruvate  (peroxisome)
   Genes: AGXT
   KEGG R00585; MetaNetX MNXR104504

19. HMR_4584, EC 2.7.3.2
   ATP + creatine <=> ADP + creatine-phosphate + H+  (cytosol)
   Genes: CKM or CKMT2 or CKB or CKMT1A or CKMT1B

20. HMR_4696, EC 1.1.99.1
   choline + NAD+ => betaine_aldehyde + H+ + NADH  (cytosol)
   Genes: CHDH
   KEGG R08557; MetaNetX MNXR96697

21. HMR_4697, EC 1.2.1.8
   betaine_aldehyde + H2O + NAD+ => betaine + 2 H+ + NADH  (cytosol)
   Genes: ALDH7A1
   Evidence: PMID 10505788, 7646513
   KEGG R02565; MetaNetX MNXR96237

22. HMR_4699, EC 2.1.1.5
   betaine + homocysteine => dimethylglycine + methionine  (cytosol)
   Genes: BHMT2 or BHMT
   KEGG R02821; MetaNetX MNXR96250

23. N, N-Dimethylglycine:Electron-Transfer Flavoprotein Oxidoreductase (Demethylating), EC 1.5.8.4
   formaldehyde + H+ + NADPH + sarcosine <=> dimethylglycine + H2O + NADP+  (cytosol)
   Genes: PDPR or DMGDH
   KEGG R01565; MetaNetX MNXR107055

24. HMR_5392, EC 6.3.2.17
   6 ATP + 6 glutamate + THF => 6 ADP + 6 H+ + 6 Pi + THF-hexaglutamate  (cytosol)
   Genes: FPGS
   Evidence: PMID 16859665, 2645826, 2695555, 7027025, 7142207
   KEGG R00942; MetaNetX MNXR105464

25. HMR_6409, EC 1.8.1.4, 2.1.2.10
   H+ + lipoamide + NADH <=> dihydrolipoamide + NAD+  (mitochondria)
   Genes: DLD and GCSH and AMT and GLDC
   Evidence: PMID 2643922
   KEGG R01698; MetaNetX MNXR100066

26. HMR_7702, EC 1.1.1.79, 1.1.1.81
   glyoxalate + H+ + NADPH <=> glycolate + NADP+  (cytosol)
   Genes: GRHPR
   KEGG R00465; MetaNetX MNXR100332

Subsystem: Glycine, serine and threonine metabolism